Sulfur relay system - Arthrobacter sp. NyZ413
KEGG pathway artn04122
Organism: Arthrobacter sp. NyZ413 (Prokaryotes > Bacteria > Actinomycetota > Arthrobacter)
Projected from a reference pathway through KEGG orthologs, so not all of it need apply to this organism.
Class: Genetic Information Processing > Folding, sorting and degradation

Interactions and regulation (reference wiring, genes placed by orthology):
- ABCW42_13380 [iscS]/ABCW42_14245 [iscS] activates ABCW42_08450 [TST]/ABCW42_09810 [TST]/ABCW42_13790 [TST].
- ABCW42_07230 [moaD]/ABCW42_19950 [moaD] binds moeB.
- ABCW42_07230 [moaD]/ABCW42_19950 [moaD] activates ABCW42_07270 [MOCS2B].
- ABCW42_13380 [iscS]/ABCW42_14245 [iscS] activates moeB.

Genes:
- ABCW42_13380: cysteine desulfurase family protein [K04487; EC 2.8.1.7]
- ABCW42_14245: cysteine desulfurase family protein [K04487; EC 2.8.1.7]
- ABCW42_08450: sulfurtransferase [K01011; EC 2.8.1.1, 2.8.1.2]
- ABCW42_09810: rhodanese-like domain-containing protein [K01011; EC 2.8.1.1, 2.8.1.2]
- ABCW42_13790: sulfurtransferase [K01011; EC 2.8.1.1, 2.8.1.2]
- mnmA (ABCW42_14235): (GenBank) tRNA 2-thiouridine(34) synthase MnmA [K00566; EC 2.8.1.13]
- ABCW42_07270: molybdenum cofactor biosynthesis protein MoaE [K03635; EC 2.8.1.12]
- moaA (ABCW42_07235): (GenBank) GTP 3',8-cyclase MoaA [K03639; EC 4.1.99.22]
- moaA (ABCW42_09965): (GenBank) GTP 3',8-cyclase MoaA [K03639; EC 4.1.99.22]
- ABCW42_07230: MoaD/ThiS family protein [K03636]
- ABCW42_19950: MoaD/ThiS family protein [K03636]
- moeB (ABCW42_14485): (GenBank) molybdopterin-synthase adenylyltransferase MoeB [K21147; EC 2.7.7.80, 2.7.7.-, 2.8.1.11, 2.8.1.-]
- moaC (ABCW42_07260): (GenBank) cyclic pyranopterin monophosphate synthase MoaC [K03637; EC 4.6.1.17]
- thiS (ABCW42_14515): (GenBank) sulfur carrier protein ThiS [K03154]
